# De Novo Triacylglycerol Biosynthesis TG(22:0/18:0/22:5(7Z,10Z,13Z,16Z,19Z)) (SMP0019564, PW020439)

Organism: Homo sapiens
Category: Metabolic

## Reactions and transport
1. NADH + Dihydroxyacetone phosphate + Hydrogen Ion => NAD + Glycerol 3-phosphate; catalysed by Glycerol-3-phosphate dehydrogenase [NAD(+)], cytoplasmic (GPD1)
2. Docosanoyl-CoA + Glycerol 3-phosphate => Coenzyme A + LPA(22:0/0:0); catalysed by Glycerol-3-phosphate acyltransferase 1, mitochondrial (GPAM)
3. Stearoyl-CoA + LPA(22:0/0:0) => Coenzyme A + PA(22:0/18:0); catalysed by 1-acyl-sn-glycerol-3-phosphate acyltransferase alpha (AGPAT1)
4. Water + PA(22:0/18:0) => DG(22:0/18:0/0:0) + Phosphate; catalysed by Phosphatidate phosphatase LPIN1 (LPIN1)
5. Clupanodonoyl-CoA + DG(22:0/18:0/0:0) => Coenzyme A + TG(22:0/18:0/22:5(7Z,10Z,13Z,16Z,19Z)); catalysed by Diacylglycerol O-acyltransferase 1 (DGAT1)

## Linked pathways
Glycolysis via Dihydroxyacetone phosphate

## Proteins
Glycerol-3-phosphate acyltransferase 1, mitochondrial (GPAM, Q9HCL2); Glycerol-3-phosphate dehydrogenase [NAD(+)], cytoplasmic (GPD1, P21695); 1-acyl-sn-glycerol-3-phosphate acyltransferase alpha (AGPAT1, Q99943); Diacylglycerol O-acyltransferase 1 (DGAT1, O75907); Phosphatidate phosphatase LPIN1 (LPIN1, Q14693)

## Metabolites
Clupanodonoyl-CoA; Coenzyme A; DG(22:0/18:0/0:0); Dihydroxyacetone phosphate; Docosanoyl-CoA; Glycerol 3-phosphate; Hydrogen Ion; LPA(22:0/0:0); NAD; NADH; PA(22:0/18:0); Phosphate; Stearoyl-CoA; TG(22:0/18:0/22:5(7Z,10Z,13Z,16Z,19Z)); Water

## Description
A triglyceride (TG, triacylglycerol, TAG, or triacylglyceride) is an ester derived from glycerol and three fatty acids. Triglycerides are the main constituents of body fat in humans and other animals, as well as vegetable fat. They are also present in the blood to enable the bidirectional transference of adipose fat and blood glucose from the liver, and are a major component of human skin oils. (Wikipedia) De novo biosynthesis of triglycerides is also known as the phosphatidic acid pathway, and it is mainly associated with the liver and adipose tissue. All membrane-localized enzymes are coloured dark green in the image. First, dihydroxyacetone phosphate (or glycerone phosphate) from glycolysis is used by the cytosolic enzyme glycerol-3-phosphate dehydrogenase [NAD(+)] to synthesize sn-glycerol 3-phosphate. Second, the mitochondrial outer membrane enzyme glycerol-3-phosphate acyltransferase esterifies an acyl-group to the sn-1 position of sn-glycerol 3-phosphate to form 1-acyl-sn-glycerol 3-phosphate (lysophosphatidic acid or LPA). The next three steps are localized to the endoplasmic reticulum membrane. The enzyme 1-acyl-sn-glycerol-3-phosphate acyltransferase converts LPA into phosphatidic acid (1,2-diacyl-sn-glycerol 3-phosphate) by esterifying an acyl-group to the sn-2 position of the glycerol backbone. Next, magnesium-dependent phosphatidate phosphatase catalyzes the conversion of phosphatidic acid into diacylglycerol. Last, the enzyme diacylglycerol O-acyltransferase synthesizes triacylglycerol from diacylglycerol and a fatty acyl-CoA.

## References
PMID 18238778, PMID 21873652, PMID 16214399, PMID 8944226, PMID 24549054, PMID 7772607, PMID 14702039, PMID 17974005